A KEGG organism pathway
Organism: Citrobacter sp. LUTT5 (Prokaryotes > Bacteria > Enterobacteria > Citrobacter)
Projected from a reference pathway through KEGG orthologs, so not all of it need apply to this organism.
Only part of this genome's gene assignments is listed here.

Reaction sequence 1:
1. 5-Phospho-alpha-D-ribose 1-diphosphate + L-Glutamine => 5-Phosphoribosylamine. 5-Phosphoribosylamine + Diphosphate + L-Glutamate <=> L-Glutamine + 5-Phospho-alpha-D-ribose 1-diphosphate + H2O (R01072, EC 2.4.2.14). Catalysed by amidophosphoribosyltransferase: purF (GUC46_07455).
2. 5-Phosphoribosylamine => 5'-Phosphoribosylglycinamide. ATP + 5-Phosphoribosylamine + Glycine <=> ADP + Orthophosphate + 5'-Phosphoribosylglycinamide (R04144, EC 6.3.4.13). Catalysed by phosphoribosylamine---glycine ligase: purD (GUC46_22490).
3. 5'-Phosphoribosylglycinamide => 5'-Phosphoribosyl-N-formylglycinamide. 10-Formyltetrahydrofolate + 5'-Phosphoribosylglycinamide <=> Tetrahydrofolate + 5'-Phosphoribosyl-N-formylglycinamide (R04325, EC 2.1.2.2). Catalysed by phosphoribosylglycinamide formyltransferase 1: purN (GUC46_06575).
4. 5'-Phosphoribosyl-N-formylglycinamide => 2-(Formamido)-N1-(5'-phosphoribosyl)acetamidine. ATP + 5'-Phosphoribosyl-N-formylglycinamide + L-Glutamine + H2O <=> ADP + Orthophosphate + 2-(Formamido)-N1-(5'-phosphoribosyl)acetamidine + L-Glutamate (R04463, EC 6.3.5.3). Catalysed by phosphoribosylformylglycinamidine synthase: purL (GUC46_06255).
5. 2-(Formamido)-N1-(5'-phosphoribosyl)acetamidine => Aminoimidazole ribotide. ATP + 2-(Formamido)-N1-(5'-phosphoribosyl)acetamidine <=> ADP + Orthophosphate + Aminoimidazole ribotide (R04208, EC 6.3.3.1). Catalysed by phosphoribosylformylglycinamidine cyclo-ligase: purM (GUC46_06580).
6. Aminoimidazole ribotide => 5-Carboxyamino-1-(5-phospho-D-ribosyl)imidazole. ATP + Aminoimidazole ribotide + HCO3- <=> ADP + Orthophosphate + 5-Carboxyamino-1-(5-phospho-D-ribosyl)imidazole (R07404, EC 6.3.4.18). Catalysed by 5-(carboxyamino)imidazole ribonucleotide synthase: purK (GUC46_17275).
7. 5-Carboxyamino-1-(5-phospho-D-ribosyl)imidazole <=> 1-(5-Phospho-D-ribosyl)-5-amino-4-imidazolecarboxylate (R07405, EC 5.4.99.18). Catalysed by 5-(carboxyamino)imidazole ribonucleotide mutase: purE (GUC46_17270).
8. 1-(5-Phospho-D-ribosyl)-5-amino-4-imidazolecarboxylate <=> 1-(5'-Phosphoribosyl)-5-amino-4-(N-succinocarboxamide)-imidazole. ATP + 1-(5-Phospho-D-ribosyl)-5-amino-4-imidazolecarboxylate + L-Aspartate <=> ADP + Orthophosphate + 1-(5'-Phosphoribosyl)-5-amino-4-(N-succinocarboxamide)-imidazole (R04591, EC 6.3.2.6). Catalysed by phosphoribosylaminoimidazole-succinocarboxamide synthase: purC (GUC46_06655).
9. 1-(5'-Phosphoribosyl)-5-amino-4-(N-succinocarboxamide)-imidazole <=> 1-(5'-Phosphoribosyl)-5-amino-4-imidazolecarboxamide. 1-(5'-Phosphoribosyl)-5-amino-4-(N-succinocarboxamide)-imidazole <=> Fumarate + 1-(5'-Phosphoribosyl)-5-amino-4-imidazolecarboxamide (R04559, EC 4.3.2.2). Catalysed by adenylosuccinate lyase: purB (GUC46_14205).
10. 1-(5'-Phosphoribosyl)-5-amino-4-imidazolecarboxamide => 1-(5'-Phosphoribosyl)-5-formamido-4-imidazolecarboxamide. 10-Formyltetrahydrofolate + 1-(5'-Phosphoribosyl)-5-amino-4-imidazolecarboxamide <=> Tetrahydrofolate + 1-(5'-Phosphoribosyl)-5-formamido-4-imidazolecarboxamide (R04560, EC 2.1.2.3). Catalysed by phosphoribosylaminoimidazolecarboxamide formyltransferase / IMP cyclohydrolase: purH (GUC46_22485).
11. 1-(5'-Phosphoribosyl)-5-formamido-4-imidazolecarboxamide <=> IMP. IMP + H2O <=> 1-(5'-Phosphoribosyl)-5-formamido-4-imidazolecarboxamide (R01127, EC 3.5.4.10). Catalysed by phosphoribosylaminoimidazolecarboxamide formyltransferase / IMP cyclohydrolase: purH.

Reaction sequence 2 (genes listed for only part of it):
1. IMP => N6-(1,2-Dicarboxyethyl)-AMP. GTP + IMP + L-Aspartate <=> GDP + Orthophosphate + N6-(1,2-Dicarboxyethyl)-AMP (R01135, EC 6.3.4.4). Catalysed by adenylosuccinate synthase: purA (GUC46_21500).
2. N6-(1,2-Dicarboxyethyl)-AMP => AMP. N6-(1,2-Dicarboxyethyl)-AMP <=> Fumarate + AMP (R01083, EC 4.3.2.2). Catalysed by adenylosuccinate lyase: purB.
3. AMP <=> ADP. Reaction R00127 or R00333.
4. ADP <=> ATP. Reaction R00331.

Reaction sequence 3 (genes listed for only part of it):
1. AMP => IMP. Reaction R00181.
2. IMP => Inosine. IMP + H2O <=> Inosine + Orthophosphate (R01126, EC 3.1.3.5). Catalysed by 5'-nucleotidase: nagD (GUC46_16550); 5'/3'-nucleotidase: surE (GUC46_04885); 5'-nucleotidase / UDP-sugar diphosphatase: ushA (GUC46_17415).
3. From the substrate of step 1: AMP => Adenosine. AMP + H2O <=> Adenosine + Orthophosphate (R00183, EC 3.1.3.5). Catalysed by 5'-nucleotidase: nagD; 5'/3'-nucleotidase: surE; 5'-nucleotidase / UDP-sugar diphosphatase: ushA.
4. Adenosine => Inosine. Adenosine + H2O <=> Inosine + Ammonia (R01560, EC 3.5.4.4). Catalysed by purine-nucleoside/S-methyl-5'-thioadenosine phosphorylase / adenosine deaminase: pgeF (GUC46_06060).
5. Inosine <=> Hypoxanthine. Inosine + Orthophosphate <=> Hypoxanthine + alpha-D-Ribose 1-phosphate (R01863, EC 2.4.2.1). Catalysed by purine-nucleoside phosphorylase: xapA (GUC46_06970); purine-nucleoside phosphorylase: deoD (GUC46_15070), deoD (GUC46_20375); purine-nucleoside/S-methyl-5'-thioadenosine phosphorylase / adenosine deaminase: pgeF; purine/pyrimidine-nucleoside phosphorylase: ppnP (GUC46_17930).
6. Hypoxanthine => Xanthine. Reaction R01768 or R01769.
7. Xanthine => Urate. Reaction R02103 or R02107.

Reaction sequence 4 (genes listed for only part of it):
1. IMP => Xanthosine 5'-phosphate. IMP + NAD+ + H2O <=> Xanthosine 5'-phosphate + NADH + H+ (R01130, EC 1.1.1.205). Catalysed by IMP dehydrogenase: guaB (GUC46_06540).
2. Xanthosine 5'-phosphate => GMP. ATP + Xanthosine 5'-phosphate + Ammonia <=> AMP + Diphosphate + GMP (R01230, EC 6.3.5.2). Catalysed by GMP synthase (glutamine-hydrolysing): GUC46_06895. Alternatively: ATP + Xanthosine 5'-phosphate + L-Glutamine + H2O <=> AMP + Diphosphate + GMP + L-Glutamate (R01231, EC 6.3.5.2). Catalysed by GMP synthase (glutamine-hydrolysing): GUC46_06895.
3. GMP <=> GDP. Reaction R00332.
4. GDP <=> GTP. Reaction R00330.

Reaction sequence 5 (genes listed for only part of it):
1. GMP => Guanosine. GMP + H2O <=> Guanosine + Orthophosphate (R01227, EC 3.1.3.5). Catalysed by 5'-nucleotidase: nagD; 5'/3'-nucleotidase: surE; 5'-nucleotidase / UDP-sugar diphosphatase: ushA.
2. Guanosine <=> Guanine. Guanosine + Orthophosphate <=> Guanine + alpha-D-Ribose 1-phosphate (R02147, EC 2.4.2.1). Catalysed by purine-nucleoside phosphorylase: xapA; purine-nucleoside phosphorylase: deoD; purine-nucleoside/S-methyl-5'-thioadenosine phosphorylase / adenosine deaminase: pgeF; purine/pyrimidine-nucleoside phosphorylase: ppnP.
3. Guanine => Xanthine. Reaction R01676.
4. Xanthine => Urate. Reaction R02103 or R02107.

Further reactions:
* D-Ribose 5-phosphate => 5-Phospho-alpha-D-ribose 1-diphosphate. ATP + D-Ribose 5-phosphate <=> AMP + 5-Phospho-alpha-D-ribose 1-diphosphate (R01049, EC 2.7.6.1). Catalysed by ribose-phosphate pyrophosphokinase: prs (GUC46_01800), prs (GUC46_10620).
* 1-(5'-Phosphoribosyl)-5-amino-4-imidazolecarboxamide <=> 5-Amino-4-imidazolecarboxyamide. 1-(5'-Phosphoribosyl)-5-amino-4-imidazolecarboxamide + Diphosphate <=> 5-Amino-4-imidazolecarboxyamide + 5-Phospho-alpha-D-ribose 1-diphosphate (R04378, EC 2.4.2.7). Catalysed by adenine phosphoribosyltransferase: GUC46_17470.
* AMP => Adenine. AMP + H2O <=> Adenine + D-Ribose 5-phosphate (R00182, EC 3.2.2.4). Catalysed by pyrimidine/purine-5'-nucleotide nucleosidase: ppnN (GUC46_04705).
* Adenine <=> Deoxyadenosine. Deoxyadenosine + Orthophosphate <=> Adenine + 2-Deoxy-D-ribose 1-phosphate (R02557, EC 2.4.2.1). Catalysed by purine-nucleoside phosphorylase: xapA; purine-nucleoside phosphorylase: deoD.
* dAMP <=> Deoxyadenosine. dAMP + H2O <=> Deoxyadenosine + Orthophosphate (R02088, EC 3.1.3.5). Catalysed by 5'-nucleotidase: nagD; 5'/3'-nucleotidase: surE; 5'-nucleotidase / UDP-sugar diphosphatase: ushA.
* Deoxyinosine <=> Hypoxanthine. Deoxyinosine + Orthophosphate <=> Hypoxanthine + 2-Deoxy-D-ribose 1-phosphate (R02748, EC 2.4.2.1). Catalysed by purine-nucleoside phosphorylase: xapA; purine-nucleoside phosphorylase: deoD.
* AMP <=> Adenine. AMP + Diphosphate <=> Adenine + 5-Phospho-alpha-D-ribose 1-diphosphate (R00190, EC 2.4.2.7). Catalysed by adenine phosphoribosyltransferase: GUC46_17470.
* Adenosine <=> Adenine. Adenosine + Orthophosphate <=> Adenine + alpha-D-Ribose 1-phosphate (R01561, EC 2.4.2.1). Catalysed by purine-nucleoside phosphorylase: xapA; purine-nucleoside phosphorylase: deoD; purine-nucleoside/S-methyl-5'-thioadenosine phosphorylase / adenosine deaminase: pgeF; purine/pyrimidine-nucleoside phosphorylase: ppnP.
* Xanthosine 5'-phosphate => Xanthosine. Xanthosine 5'-phosphate + H2O <=> Xanthosine + Orthophosphate (R02719, EC 3.1.3.5). Catalysed by 5'-nucleotidase: nagD; 5'/3'-nucleotidase: surE; 5'-nucleotidase / UDP-sugar diphosphatase: ushA.
* Xanthosine <=> Xanthine. Xanthosine + Orthophosphate <=> Xanthine + alpha-D-Ribose 1-phosphate (R02297, EC 2.4.2.1). Catalysed by purine-nucleoside phosphorylase: xapA; purine-nucleoside phosphorylase: deoD; purine/pyrimidine-nucleoside phosphorylase: ppnP.
* Urea => HCO3- + Ammonia. Urea + 2 H2O <=> HCO3- + 2 Ammonia (R13420, EC 3.5.1.5). Catalysed by urease subunit alpha: GUC46_07210; urease subunit beta: GUC46_03230.
* P1,P4-Bis(5'-adenosyl)tetraphosphate => ADP. P1,P4-Bis(5'-adenosyl)tetraphosphate + H2O <=> 2 ADP (R00125, EC 3.6.1.41). Catalysed by bis(5'-nucleosyl)-tetraphosphatase (symmetrical): apaH (GUC46_20055).
* ADP => dADP. dADP + Thioredoxin disulfide + H2O <=> Thioredoxin + ADP (R02017, EC 1.17.4.1). Catalysed by ribonucleoside-diphosphate reductase alpha chain: nrdE (GUC46_05295), nrdA (GUC46_07790); ribonucleoside-diphosphate reductase beta chain: nrdF (GUC46_05290), nrdB (GUC46_07785).
* ATP => AMP. ATP + H2O <=> AMP + Diphosphate (R00087, EC 3.6.1.9). Catalysed by nucleoside triphosphate diphosphatase: mazG (GUC46_04770).
* ATP => 3',5'-Cyclic AMP. ATP <=> 3',5'-Cyclic AMP + Diphosphate (R00089, EC 4.6.1.1). Catalysed by adenylate cyclase, class 1: cyaA (GUC46_23450).
* 3',5'-Cyclic AMP => AMP. 3',5'-Cyclic AMP + H2O <=> AMP (R00191, EC 3.1.4.53). Catalysed by 3',5'-cyclic-AMP phosphodiesterase: cpdA (GUC46_03400).
* ATP => dATP. ATP + Formate <=> dATP + CO2 + H2O (R11634, EC 1.1.98.6). Catalysed by ribonucleoside-triphosphate reductase (formate): nrdD (GUC46_21135).
* GDP => dGDP. dGDP + Thioredoxin disulfide + H2O <=> GDP + Thioredoxin (R02019, EC 1.17.4.1). Catalysed by ribonucleoside-diphosphate reductase alpha chain: nrdE, nrdA; ribonucleoside-diphosphate reductase beta chain: nrdF, nrdB.
* dGMP <=> Deoxyguanosine. dGMP + H2O <=> Deoxyguanosine + Orthophosphate (R01968, EC 3.1.3.5). Catalysed by 5'-nucleotidase: nagD; 5'/3'-nucleotidase: surE; 5'-nucleotidase / UDP-sugar diphosphatase: ushA.
* N6-Succino-2-amino-2'-deoxyadenylate => dZMP. N6-Succino-2-amino-2'-deoxyadenylate <=> dZMP + Fumarate (R12851, EC 4.3.2.2). Catalysed by adenylosuccinate lyase: purB.
* Deoxyguanosine <=> Guanine. Deoxyguanosine + Orthophosphate <=> Guanine + 2-Deoxy-D-ribose 1-phosphate (R01969, EC 2.4.2.1). Catalysed by purine-nucleoside phosphorylase: xapA; purine-nucleoside phosphorylase: deoD.
* GTP => GMP. GTP + H2O <=> GMP + Diphosphate (R00426, EC 3.6.1.9). Catalysed by nucleoside triphosphate diphosphatase: mazG.
* GTP => Guanosine 3'-diphosphate 5'-triphosphate. ATP + GTP <=> AMP + Guanosine 3'-diphosphate 5'-triphosphate (R00429, EC 2.7.6.5). Catalysed by GTP pyrophosphokinase: relA (GUC46_04765); GTP diphosphokinase / guanosine-3',5'-bis(diphosphate) 3'-diphosphatase: spoT (GUC46_00425).
* Guanosine 3'-diphosphate 5'-triphosphate <=> Guanosine 3',5'-bis(diphosphate). Guanosine 3'-diphosphate 5'-triphosphate + H2O <=> Guanosine 3',5'-bis(diphosphate) + Orthophosphate (R03409, EC 3.6.1.11, 3.6.1.40). Catalysed by exopolyphosphatase / guanosine-5'-triphosphate,3'-diphosphate pyrophosphatase: ppx (GUC46_06565), gppA (GUC46_23580).
* Guanosine 3',5'-bis(diphosphate) <=> GDP. Guanosine 3',5'-bis(diphosphate) + H2O <=> GDP + Diphosphate (R00336, EC 3.1.7.2). Catalysed by GTP diphosphokinase / guanosine-3',5'-bis(diphosphate) 3'-diphosphatase: spoT.
* GTP => 3',5'-Cyclic GMP. GTP <=> 3',5'-Cyclic GMP + Diphosphate (R00434, EC 4.6.1.1). Catalysed by adenylate cyclase, class 1: cyaA.
* GTP => dGTP. GTP + Formate <=> dGTP + CO2 + H2O (R11633, EC 1.1.98.6). Catalysed by ribonucleoside-triphosphate reductase (formate): nrdD.
* ITP => IDP. ITP + H2O <=> IDP + Orthophosphate (R00719, EC 3.6.1.73). Catalysed by inosine/xanthosine triphosphatase: yjjX (GUC46_20330).
* ITP => IMP. ITP + H2O <=> IMP + Diphosphate (R00720, EC 3.6.1.66, 3.6.1.8). Catalysed by nucleoside triphosphate diphosphatase: mazG.
* ADP-ribose => D-Ribose 5-phosphate. ADP-ribose + H2O <=> AMP + D-Ribose 5-phosphate (R01054, EC 3.6.1.-). Catalysed by ADP compounds hydrolase: nudE (GUC46_01600).
* 2',3'-Cyclic AMP => 3'-AMP. 2',3'-Cyclic AMP + H2O <=> 3'-AMP (R03537, EC 3.1.4.16). Catalysed by 2',3'-cyclic-nucleotide 2'-phosphodiesterase / 3'-nucleotidase: cpdB (GUC46_21340).
* 3'-AMP => Adenosine. 3'-AMP + H2O <=> Adenosine + Orthophosphate (R01562, EC 3.1.3.6). Catalysed by 2',3'-cyclic-nucleotide 2'-phosphodiesterase / 3'-nucleotidase: cpdB; 5'/3'-nucleotidase: surE.
* 2',3'-Cyclic GMP => Guanosine 3'-phosphate. 2',3'-Cyclic GMP + H2O <=> Guanosine 3'-phosphate (R05135, EC 3.1.4.16). Catalysed by 2',3'-cyclic-nucleotide 2'-phosphodiesterase / 3'-nucleotidase: cpdB.
* Guanosine 3'-phosphate => Guanosine. Guanosine 3'-phosphate + H2O <=> Guanosine + Orthophosphate (R02148, EC 3.1.3.6). Catalysed by 2',3'-cyclic-nucleotide 2'-phosphodiesterase / 3'-nucleotidase: cpdB; 5'/3'-nucleotidase: surE.
* Sulfate => Adenylyl sulfate. ATP + Sulfate <=> Diphosphate + Adenylyl sulfate (R00529, EC 2.7.7.4). Catalysed by sulfate adenylyltransferase subunit 1: cysN (GUC46_04850); sulfate adenylyltransferase subunit 2: cysD (GUC46_04845).
* Adenylyl sulfate => 3'-Phosphoadenylyl sulfate. ATP + Adenylyl sulfate <=> ADP + 3'-Phosphoadenylyl sulfate (R00509, EC 2.7.1.25). Catalysed by adenylylsulfate kinase: cysC (GUC46_04855).

This pathway is Purine metabolism - Citrobacter sp. LUTT5.
KEGG pathway citr00230
Class: Metabolism > Nucleotide metabolism

Modules complete in this genome:
* De novo purine biosynthesis, PRPP + glutamine => IMP (M00048)
* Adenine ribonucleotide biosynthesis, IMP => ADP,ATP (M00049)
* PRPP biosynthesis, ribose-5P => PRPP (M00005)
